Biosynthesis of amino acids - Sesamum indicum (sesame)
KEGG pathway sind01230
Organism: Sesamum indicum (sesame) (Eukaryotes > Plants > Eudicots > Sesame family)
Derived from the reference map by orthology, which does not show that the pathway is active here.
Class: Pathway map

Valine/isoleucine biosynthesis, pyruvate => valine / 2-oxobutanoate => isoleucine (module M00019, complete in this genome):
(1) Pyruvate => (S)-2-Acetolactate. (S)-2-Acetolactate + CO2 <=> 2 Pyruvate (R00226, EC 2.2.1.6). Catalysed by acetolactate synthase I/II/III large subunit: CSR1 (105158132); acetolactate synthase I/III small subunit: 105166891, 105167154.
(2) (S)-2-Acetolactate <=> 3-Hydroxy-3-methyl-2-oxobutanoic acid (R05071, EC 1.1.1.86). Catalysed by ketol-acid reductoisomerase: 105178441.
(3) 3-Hydroxy-3-methyl-2-oxobutanoic acid => (R)-2,3-Dihydroxy-3-methylbutanoate. (R)-2,3-Dihydroxy-3-methylbutanoate + NADP+ <=> 3-Hydroxy-3-methyl-2-oxobutanoic acid + NADPH + H+ (R04440, EC 1.1.1.86). Catalysed by ketol-acid reductoisomerase: 105178441.
- Alternative to steps 2-3: (S)-2-Acetolactate => (R)-2,3-Dihydroxy-3-methylbutanoate. (R)-2,3-Dihydroxy-3-methylbutanoate + NADP+ <=> (S)-2-Acetolactate + NADPH + H+ (R04439, EC 1.1.1.86). Catalysed by ketol-acid reductoisomerase: 105178441.
(4) (R)-2,3-Dihydroxy-3-methylbutanoate => 3-Methyl-2-oxobutanoic acid. (R)-2,3-Dihydroxy-3-methylbutanoate <=> 3-Methyl-2-oxobutanoic acid + H2O (R04441, EC 4.2.1.9). Catalysed by dihydroxy-acid dehydratase: 105158638.
(5) 3-Methyl-2-oxobutanoic acid <=> L-Valine. L-Valine + 2-Oxoglutarate <=> 3-Methyl-2-oxobutanoic acid + L-Glutamate (R01214, EC 2.6.1.42). Catalysed by branched-chain amino acid aminotransferase: 105155643, 105161322, 105162194.
(6) New starting compound: 2-Oxobutanoate => (S)-2-Aceto-2-hydroxybutanoate. Pyruvate + 2-Oxobutanoate <=> (S)-2-Aceto-2-hydroxybutanoate + CO2 (R08648, EC 2.2.1.6). Catalysed by acetolactate synthase I/II/III large subunit: CSR1; acetolactate synthase I/III small subunit: 105166891, 105167154.
(7) (S)-2-Aceto-2-hydroxybutanoate <=> (R)-3-Hydroxy-3-methyl-2-oxopentanoate (R05069, EC 1.1.1.86). Catalysed by ketol-acid reductoisomerase: 105178441.
(8) (R)-3-Hydroxy-3-methyl-2-oxopentanoate => (R)-2,3-Dihydroxy-3-methylpentanoate. (R)-2,3-Dihydroxy-3-methylpentanoate + NADP+ <=> (R)-3-Hydroxy-3-methyl-2-oxopentanoate + NADPH + H+ (R05068, EC 1.1.1.86). Catalysed by ketol-acid reductoisomerase: 105178441.
(9) (R)-2,3-Dihydroxy-3-methylpentanoate => (S)-3-Methyl-2-oxopentanoic acid. (R)-2,3-Dihydroxy-3-methylpentanoate <=> (S)-3-Methyl-2-oxopentanoic acid + H2O (R05070, EC 4.2.1.9). Catalysed by dihydroxy-acid dehydratase: 105158638.
(10) (S)-3-Methyl-2-oxopentanoic acid <=> L-Isoleucine. L-Isoleucine + 2-Oxoglutarate <=> (S)-3-Methyl-2-oxopentanoic acid + L-Glutamate (R02199, EC 2.6.1.42). Catalysed by branched-chain amino acid aminotransferase: 105155643, 105161322, 105162194.

Lysine biosynthesis, DAP aminotransferase pathway, aspartate => lysine (module M00527, complete in this genome):
(1) L-Aspartate => 4-Phospho-L-aspartate. ATP + L-Aspartate <=> ADP + 4-Phospho-L-aspartate (R00480, EC 2.7.2.4). Catalysed by aspartate kinase: 105168476, 105176227; bifunctional aspartokinase / homoserine dehydrogenase 1: LOC105159569 (105159569), LOC105174896 (105174896).
(2) 4-Phospho-L-aspartate => L-Aspartate 4-semialdehyde. L-Aspartate 4-semialdehyde + Orthophosphate + NADP+ <=> 4-Phospho-L-aspartate + NADPH + H+ (R02291, EC 1.2.1.11). Catalysed by aspartate-semialdehyde dehydrogenase: 105156186.
(3) L-Aspartate 4-semialdehyde => (2S,4S)-4-Hydroxy-2,3,4,5-tetrahydrodipicolinate. L-Aspartate 4-semialdehyde + Pyruvate <=> (2S,4S)-4-Hydroxy-2,3,4,5-tetrahydrodipicolinate + H2O (R10147, EC 4.3.3.7). Catalysed by 4-hydroxy-tetrahydrodipicolinate synthase: 105170104, 105170527.
(4) (2S,4S)-4-Hydroxy-2,3,4,5-tetrahydrodipicolinate => 2,3,4,5-Tetrahydrodipicolinate. 2,3,4,5-Tetrahydrodipicolinate + NAD+ + H2O <=> (2S,4S)-4-Hydroxy-2,3,4,5-tetrahydrodipicolinate + NADH + H+ (R04198, EC 1.17.1.8). Catalysed by 4-hydroxy-tetrahydrodipicolinate reductase: LOC105175499 (105175499). Alternatively: 2,3,4,5-Tetrahydrodipicolinate + NADP+ + H2O <=> (2S,4S)-4-Hydroxy-2,3,4,5-tetrahydrodipicolinate + NADPH + H+ (R04199, EC 1.17.1.8). Catalysed by 4-hydroxy-tetrahydrodipicolinate reductase: LOC105175499.
(5) 2,3,4,5-Tetrahydrodipicolinate => LL-2,6-Diaminoheptanedioate. LL-2,6-Diaminoheptanedioate + 2-Oxoglutarate <=> 2,3,4,5-Tetrahydrodipicolinate + L-Glutamate + H2O (R07613, EC 2.6.1.83). Catalysed by LL-diaminopimelate aminotransferase: 105169200, AGD2 (105169336), 105172820.
(6) LL-2,6-Diaminoheptanedioate <=> meso-2,6-Diaminoheptanedioate (R02735, EC 5.1.1.7). Catalysed by diaminopimelate epimerase: 105174409.
(7) meso-2,6-Diaminoheptanedioate => L-Lysine. meso-2,6-Diaminoheptanedioate <=> L-Lysine + CO2 (R00451, EC 4.1.1.20). Catalysed by diaminopimelate decarboxylase: 105172901.

Histidine biosynthesis, PRPP => histidine (module M00026, complete in this genome):
(1) 5-Phospho-alpha-D-ribose 1-diphosphate => 1-(5-Phospho-D-ribosyl)-ATP. 1-(5-Phospho-D-ribosyl)-ATP + Diphosphate <=> ATP + 5-Phospho-alpha-D-ribose 1-diphosphate (R01071, EC 2.4.2.17). Catalysed by ATP phosphoribosyltransferase: 105169104, 105172541.
(2) 1-(5-Phospho-D-ribosyl)-ATP => Phosphoribosyl-AMP. 1-(5-Phospho-D-ribosyl)-ATP + H2O <=> Phosphoribosyl-AMP + Diphosphate (R04035, EC 3.6.1.31). Catalysed by phosphoribosyl-AMP cyclohydrolase / phosphoribosyl-ATP pyrophosphohydrolase: AT-IE (105179405).
(3) Phosphoribosyl-AMP => 5-(5-Phospho-D-ribosylaminoformimino)-1-(5-phosphoribosyl)-imidazole-4-carboxamide. Phosphoribosyl-AMP + H2O <=> 5-(5-Phospho-D-ribosylaminoformimino)-1-(5-phosphoribosyl)-imidazole-4-carboxamide (R04037, EC 3.5.4.19). Catalysed by phosphoribosyl-AMP cyclohydrolase / phosphoribosyl-ATP pyrophosphohydrolase: AT-IE.
(4) 5-(5-Phospho-D-ribosylaminoformimino)-1-(5-phosphoribosyl)-imidazole-4-carboxamide <=> N-(5'-Phospho-D-1'-ribulosylformimino)-5-amino-1-(5''-phospho-D-ribosyl)-4-imidazolecarboxamide (R04640, EC 5.3.1.16). Catalysed by phosphoribosylformimino-5-aminoimidazole carboxamide ribotide isomerase: APG10 (105174062).
(5) N-(5'-Phospho-D-1'-ribulosylformimino)-5-amino-1-(5''-phospho-D-ribosyl)-4-imidazolecarboxamide => D-erythro-1-(Imidazol-4-yl)glycerol 3-phosphate. N-(5'-Phospho-D-1'-ribulosylformimino)-5-amino-1-(5''-phospho-D-ribosyl)-4-imidazolecarboxamide + L-Glutamine <=> D-erythro-1-(Imidazol-4-yl)glycerol 3-phosphate + 1-(5'-Phosphoribosyl)-5-amino-4-imidazolecarboxamide + L-Glutamate (R04558, EC 4.3.2.10). Catalysed by imidazole glycerol-phosphate synthase: AT-HF (105176677).
(6) D-erythro-1-(Imidazol-4-yl)glycerol 3-phosphate => 3-(Imidazol-4-yl)-2-oxopropyl phosphate. D-erythro-1-(Imidazol-4-yl)glycerol 3-phosphate <=> 3-(Imidazol-4-yl)-2-oxopropyl phosphate + H2O (R03457, EC 4.2.1.19). Catalysed by imidazoleglycerol-phosphate dehydratase: 105156994, 105156995, 105156997, 105171349.
(7) 3-(Imidazol-4-yl)-2-oxopropyl phosphate => L-Histidinol phosphate. L-Histidinol phosphate + 2-Oxoglutarate <=> 3-(Imidazol-4-yl)-2-oxopropyl phosphate + L-Glutamate (R03243, EC 2.6.1.9). Catalysed by histidinol-phosphate aminotransferase: LOC105156577 (105156577), LOC105168185 (105168185).
(8) L-Histidinol phosphate => L-Histidinol. L-Histidinol phosphate + H2O <=> L-Histidinol + Orthophosphate (R03013, EC 3.1.3.15). Catalysed by inositol-phosphate phosphatase / L-galactose 1-phosphate phosphatase / histidinol-phosphatase: IMPL2 (105169672).
(9) L-Histidinol => L-Histidinal. L-Histidinol + NAD+ <=> L-Histidinal + NADH + H+ (R03012, EC 1.1.1.23). Catalysed by histidinol dehydrogenase: HDH (105162416).
(10) L-Histidinal => L-Histidine. L-Histidinal + H2O + NAD+ <=> L-Histidine + NADH + H+ (R01163, EC 1.1.1.23). Catalysed by histidinol dehydrogenase: HDH.

Shikimate pathway, phosphoenolpyruvate + erythrose-4P => chorismate (module M00022, complete in this genome):
(1) Phosphoenolpyruvate + D-Erythrose 4-phosphate => 2-Dehydro-3-deoxy-D-arabino-heptonate 7-phosphate. Phosphoenolpyruvate + D-Erythrose 4-phosphate + H2O <=> 2-Dehydro-3-deoxy-D-arabino-heptonate 7-phosphate + Orthophosphate (R01826, EC 2.5.1.54). Catalysed by 3-deoxy-7-phosphoheptulonate synthase: 105158969, 105165939, 105172823, DHS1 (105176445).
(2) 2-Dehydro-3-deoxy-D-arabino-heptonate 7-phosphate => 3-Dehydroquinate. 2-Dehydro-3-deoxy-D-arabino-heptonate 7-phosphate <=> 3-Dehydroquinate + Orthophosphate (R03083, EC 4.2.3.4). Catalysed by 3-dehydroquinate synthase: LOC105178393 (105178393).
(3) 3-Dehydroquinate => 3-Dehydroshikimate. 3-Dehydroquinate <=> 3-Dehydroshikimate + H2O (R03084, EC 4.2.1.10). Catalysed by 3-dehydroquinate dehydratase / shikimate dehydrogenase: MEE32 (105156928), 105162411, 105163191.
(4) 3-Dehydroshikimate => Shikimate. Shikimate + NADP+ <=> 3-Dehydroshikimate + NADPH + H+ (R02413, EC 1.1.1.25). Catalysed by 3-dehydroquinate dehydratase / shikimate dehydrogenase: MEE32, 105162411, 105163191.
(5) Shikimate => Shikimate 3-phosphate. ATP + Shikimate <=> ADP + Shikimate 3-phosphate (R02412, EC 2.7.1.71). Catalysed by shikimate kinase: SK1 (105178324), 105179011.
(6) Shikimate 3-phosphate => 5-O-(1-Carboxyvinyl)-3-phosphoshikimate. Phosphoenolpyruvate + Shikimate 3-phosphate <=> Orthophosphate + 5-O-(1-Carboxyvinyl)-3-phosphoshikimate (R03460, EC 2.5.1.19). Catalysed by 3-phosphoshikimate 1-carboxyvinyltransferase: 105171218.
(7) 5-O-(1-Carboxyvinyl)-3-phosphoshikimate => Chorismate. 5-O-(1-Carboxyvinyl)-3-phosphoshikimate <=> Chorismate + Orthophosphate (R01714, EC 4.2.3.5). Catalysed by chorismate synthase: EMB1144 (105166625).

Tryptophan biosynthesis, chorismate => tryptophan (module M00023, complete in this genome):
(1) Chorismate => Anthranilate. Chorismate + Ammonia <=> Anthranilate + Pyruvate + H2O (R00985, EC 4.1.3.27). Catalysed by anthranilate synthase component I: 105165172, 105167061; anthranilate synthase component II: 105156172. Alternatively: Chorismate + L-Glutamine <=> Anthranilate + Pyruvate + L-Glutamate (R00986, EC 4.1.3.27). Catalysed by anthranilate synthase component I: 105165172, 105167061; anthranilate synthase component II: 105156172.
(2) Anthranilate => N-(5-Phospho-D-ribosyl)anthranilate. N-(5-Phospho-D-ribosyl)anthranilate + Diphosphate <=> Anthranilate + 5-Phospho-alpha-D-ribose 1-diphosphate (R01073, EC 2.4.2.18). Catalysed by anthranilate phosphoribosyltransferase: 105157236, 105177112.
(3) N-(5-Phospho-D-ribosyl)anthranilate <=> 1-(2-Carboxyphenylamino)-1-deoxy-D-ribulose 5-phosphate (R03509, EC 5.3.1.24). Catalysed by phosphoribosylanthranilate isomerase: 105160894.
(4) 1-(2-Carboxyphenylamino)-1-deoxy-D-ribulose 5-phosphate => Indoleglycerol phosphate. 1-(2-Carboxyphenylamino)-1-deoxy-D-ribulose 5-phosphate <=> Indoleglycerol phosphate + CO2 + H2O (R03508, EC 4.1.1.48). Catalysed by indole-3-glycerol phosphate synthase: 105157306.
(5) Indoleglycerol phosphate => L-Tryptophan. L-Serine + Indoleglycerol phosphate <=> L-Tryptophan + D-Glyceraldehyde 3-phosphate + H2O (R02722, EC 4.2.1.20). Catalysed by tryptophan synthase alpha chain: 105163328, 105165323; tryptophan synthase beta chain: 105174839, 105176711.

Ornithine biosynthesis, glutamate => ornithine (module M00028, complete in this genome):
(1) L-Glutamate => N-Acetyl-L-glutamate. Acetyl-CoA + L-Glutamate <=> CoA + N-Acetyl-L-glutamate (R00259, EC 2.3.1.1). Catalysed by glutamate N-acetyltransferase / amino-acid N-acetyltransferase: 105174420; amino-acid N-acetyltransferase: 105158587, 105177830, 105177832, 105179660.
(2) N-Acetyl-L-glutamate => N-Acetyl-L-glutamate 5-phosphate. ATP + N-Acetyl-L-glutamate <=> ADP + N-Acetyl-L-glutamate 5-phosphate (R02649, EC 2.7.2.8). Catalysed by acetylglutamate kinase: NAGK (105178118).
(3) N-Acetyl-L-glutamate 5-phosphate => N-Acetyl-L-glutamate 5-semialdehyde. N-Acetyl-L-glutamate 5-semialdehyde + Orthophosphate + NADP+ <=> N-Acetyl-L-glutamate 5-phosphate + NADPH + H+ (R03443, EC 1.2.1.38). Catalysed by N-acetyl-gamma-glutamyl-phosphate reductase: 105169577, 105172856.
(4) N-Acetyl-L-glutamate 5-semialdehyde => N-Acetylornithine. N-Acetylornithine + 2-Oxoglutarate <=> N-Acetyl-L-glutamate 5-semialdehyde + L-Glutamate (R02283, EC 2.6.1.11). Catalysed by acetylornithine aminotransferase: 105158340, 105164944.
(5) N-Acetylornithine => L-Ornithine. N-Acetylornithine + H2O <=> Acetate + L-Ornithine (R00669, EC 3.5.1.14, 3.5.1.16). Catalysed by acetylornithine deacetylase: 105155951; aminoacylase: 105159481, AQI (105172986). Alternatively: N-Acetylornithine + L-Glutamate <=> L-Ornithine + N-Acetyl-L-glutamate (R02282, EC 2.3.1.35). Catalysed by glutamate N-acetyltransferase / amino-acid N-acetyltransferase: 105174420.

Glycolysis, core module involving three-carbon compounds (module M00002, complete in this genome):
(1) Glycerone phosphate <=> D-Glyceraldehyde 3-phosphate. D-Glyceraldehyde 3-phosphate <=> Glycerone phosphate (R01015, EC 5.3.1.1). Catalysed by triosephosphate isomerase (TIM): TPI (105161276), TIM (105169713), 105172939.
(2) D-Glyceraldehyde 3-phosphate <=> 3-Phospho-D-glyceroyl phosphate. D-Glyceraldehyde 3-phosphate + Orthophosphate + NAD+ <=> 3-Phospho-D-glyceroyl phosphate + NADH + H+ (R01061, EC 1.2.1.12). Catalysed by glyceraldehyde 3-phosphate dehydrogenase (phosphorylating): GAPDH (105156676), 105158078, 105168099, 105168372, 105175102, 105176277, 105177390.
(3) 3-Phospho-D-glyceroyl phosphate <=> 3-Phospho-D-glycerate. ATP + 3-Phospho-D-glycerate <=> ADP + 3-Phospho-D-glyceroyl phosphate (R01512, EC 2.7.2.3). Catalysed by phosphoglycerate kinase: 105168105, 105168106, 105174272, 105175090, 105175092.
(4) 3-Phospho-D-glycerate <=> 2-Phospho-D-glycerate. 2-Phospho-D-glycerate <=> 3-Phospho-D-glycerate (R01518, EC 5.4.2.11, 5.4.2.12). Catalysed by 2,3-bisphosphoglycerate-dependent phosphoglycerate mutase: 105158938, 105171182; 2,3-bisphosphoglycerate-independent phosphoglycerate mutase: 105167422, 105178665; 2,3-bisphosphoglycerate-dependent phosphoglycerate mutase: 105177668, 105177669.
(5) 2-Phospho-D-glycerate <=> Phosphoenolpyruvate. 2-Phospho-D-glycerate <=> Phosphoenolpyruvate + H2O (R00658, EC 4.2.1.11). Catalysed by enolase 1/2/3: ENO1 (105158049), ENOC (105170371), 105174126, 105179531.
(6) Phosphoenolpyruvate => Pyruvate. ATP + Pyruvate <=> ADP + Phosphoenolpyruvate (R00200, EC 2.7.1.40). Catalysed by pyruvate kinase: PKP3 (105155945), LOC105160374 (105160374), LOC105160405 (105160405), LOC105160407 (105160407), LOC105161300 (105161300), LOC105161301 (105161301), LOC105169349 (105169349), LOC105170611 (105170611), PKP-ALPHA (105171615), LOC105174137 (105174137), LOC105179523 (105179523).

Threonine biosynthesis, aspartate => homoserine => threonine (module M00018, complete in this genome):
(1) L-Aspartate => 4-Phospho-L-aspartate. Reaction R00480 (105168476, 105176227, LOC105159569, LOC105174896), as in step 1 of module M00527.
(2) 4-Phospho-L-aspartate => L-Aspartate 4-semialdehyde. Reaction R02291 (105156186), as in step 2 of module M00527.
(3) L-Aspartate 4-semialdehyde => L-Homoserine. L-Homoserine + NAD+ <=> L-Aspartate 4-semialdehyde + NADH + H+ (R01773, EC 1.1.1.3). Catalysed by bifunctional aspartokinase / homoserine dehydrogenase 1: LOC105159569, LOC105174896. Alternatively: L-Homoserine + NADP+ <=> L-Aspartate 4-semialdehyde + NADPH + H+ (R01775, EC 1.1.1.3). Catalysed by bifunctional aspartokinase / homoserine dehydrogenase 1: LOC105159569, LOC105174896.
(4) L-Homoserine => O-Phospho-L-homoserine. ATP + L-Homoserine <=> ADP + O-Phospho-L-homoserine (R01771, EC 2.7.1.39). Catalysed by homoserine kinase: 105162203.
(5) O-Phospho-L-homoserine => L-Threonine. O-Phospho-L-homoserine + H2O <=> L-Threonine + Orthophosphate (R01466, EC 4.2.3.1). Catalysed by threonine synthase: 105157786, MTO2 (105161896).

Pentose phosphate pathway, non-oxidative phase, fructose-6P => ribose-5P (module M00007, complete in this genome):
(1) D-Fructose 6-phosphate + D-Glyceraldehyde 3-phosphate <=> D-Erythrose 4-phosphate + D-Xylulose 5-phosphate (R01067, EC 2.2.1.1). Catalysed by transketolase: 105161318, 105171209, 105173355.
(2) D-Erythrose 4-phosphate + D-Fructose 6-phosphate <=> Sedoheptulose 7-phosphate + D-Glyceraldehyde 3-phosphate. Sedoheptulose 7-phosphate + D-Glyceraldehyde 3-phosphate <=> D-Erythrose 4-phosphate + D-Fructose 6-phosphate (R08575, EC 2.2.1.2). Catalysed by transaldolase: 105164286, TRA2 (105168489).
(3) Sedoheptulose 7-phosphate + D-Glyceraldehyde 3-phosphate <=> D-Ribose 5-phosphate + D-Xylulose 5-phosphate (R01641, EC 2.2.1.1). Catalysed by transketolase: 105161318, 105171209, 105173355.
(4) D-Xylulose 5-phosphate <=> D-Ribulose 5-phosphate. D-Ribulose 5-phosphate <=> D-Xylulose 5-phosphate (R01529, EC 5.1.3.1). Catalysed by ribulose-phosphate 3-epimerase: 105168805, 105176259, 105177413, 105179760.
(5) D-Ribulose 5-phosphate <=> D-Ribose 5-phosphate. D-Ribose 5-phosphate <=> D-Ribulose 5-phosphate (R01056, EC 5.3.1.6). Catalysed by ribose 5-phosphate isomerase A: 105156265, 105160184, EMB3119 (105162429), 105175833.

Citrate cycle, first carbon oxidation, oxaloacetate => 2-oxoglutarate (module M00010, complete in this genome):
(1) Oxaloacetate + Acetyl-CoA => Citrate. Citrate + CoA <=> Acetyl-CoA + H2O + Oxaloacetate (R00351, EC 2.3.3.1). Catalysed by citrate synthase: CSY3 (105165592), 105168530, 105173380.
(2) Citrate => Isocitrate. Citrate <=> cis-Aconitate + H2O (R01325, EC 4.2.1.3). Catalysed by aconitate hydratase: 105174871, 105176689, 105178516. Then: Isocitrate <=> cis-Aconitate + H2O (R01900, EC 4.2.1.3). Catalysed by aconitate hydratase: 105174871, 105176689, 105178516. Alternatively: Citrate <=> Isocitrate (R01324, EC 4.2.1.3). Catalysed by aconitate hydratase: 105174871, 105176689, 105178516.
(3) Isocitrate => 2-Oxoglutarate. Isocitrate + NADP+ <=> Oxalosuccinate + NADPH + H+ (R01899, EC 1.1.1.42). Catalysed by isocitrate dehydrogenase: CICDH (105167815), 105168086, 105176349. Then: Oxalosuccinate <=> 2-Oxoglutarate + CO2 (R00268, EC 1.1.1.42). Catalysed by isocitrate dehydrogenase: CICDH, 105168086, 105176349. Alternatively: Isocitrate + NADP+ <=> 2-Oxoglutarate + CO2 + NADPH + H+ (R00267, EC 1.1.1.42). Catalysed by isocitrate dehydrogenase: CICDH, 105168086, 105176349. Alternatively: Isocitrate + NAD+ <=> 2-Oxoglutarate + CO2 + NADH + H+ (R00709, EC 1.1.1.41). Catalysed by isocitrate dehydrogenase (NAD+): 105161377, 105169847, 105173000, 105174309.

Phenylalanine biosynthesis, chorismate => arogenate => phenylalanine (module M00910, complete in this genome):
(1) Chorismate <=> Prephenate (R01715, EC 5.4.99.5). Catalysed by chorismate mutase: CM2 (105164857), 105177288.
(2) Prephenate => L-Arogenate. Oxaloacetate + L-Arogenate <=> L-Aspartate + Prephenate (R01731, EC 2.6.1.78). Catalysed by bifunctional aspartate aminotransferase and glutamate/aspartate-prephenate aminotransferase: AAT (105171137). Alternatively: L-Arogenate + 2-Oxoglutarate <=> Prephenate + L-Glutamate (R07276, EC 2.6.1.79). Catalysed by bifunctional aspartate aminotransferase and glutamate/aspartate-prephenate aminotransferase: AAT.
(3) L-Arogenate => L-Phenylalanine. L-Arogenate <=> L-Phenylalanine + H2O + CO2 (R00691, EC 4.2.1.51, 4.2.1.91). Catalysed by arogenate/prephenate dehydratase: 105159014, ADT1 (105167990), 105169982, ADT2 (105170337), 105170790.

Serine biosynthesis, glycerate-3P => serine (module M00020, complete in this genome):
(1) 3-Phospho-D-glycerate <=> 3-Phosphonooxypyruvate. 3-Phospho-D-glycerate + NAD+ <=> 3-Phosphonooxypyruvate + NADH + H+ (R01513, EC 1.1.1.95). Catalysed by D-3-phosphoglycerate dehydrogenase / 2-oxoglutarate reductase: 105157901, 105172836.
(2) 3-Phosphonooxypyruvate <=> O-Phospho-L-serine. O-Phospho-L-serine + 2-Oxoglutarate <=> 3-Phosphonooxypyruvate + L-Glutamate (R04173, EC 2.6.1.52). Catalysed by phosphoserine aminotransferase: 105162711, 105178401.
(3) O-Phospho-L-serine => L-Serine. O-Phospho-L-serine + H2O <=> L-Serine + Orthophosphate (R00582, EC 3.1.3.3). Catalysed by phosphoserine phosphatase: PSP (105168866).

Proline biosynthesis, glutamate => proline (module M00015, complete in this genome):
(1) L-Glutamate => L-Glutamyl 5-phosphate. ATP + L-Glutamate <=> ADP + L-Glutamyl 5-phosphate (R00239, EC 2.7.2.11). Catalysed by delta-1-pyrroline-5-carboxylate synthetase: 105160941, 105161590, 105167125.
(2) L-Glutamyl 5-phosphate => L-Glutamate 5-semialdehyde. L-Glutamate 5-semialdehyde + Orthophosphate + NADP+ <=> L-Glutamyl 5-phosphate + NADPH + H+ (R03313, EC 1.2.1.41). Catalysed by delta-1-pyrroline-5-carboxylate synthetase: 105160941, 105161590, 105167125.
(3) L-Glutamate 5-semialdehyde => (S)-1-Pyrroline-5-carboxylate. L-Glutamate 5-semialdehyde <=> (S)-1-Pyrroline-5-carboxylate + H2O (R03314). Non-enzymatic.
(4) (S)-1-Pyrroline-5-carboxylate => L-Proline. L-Proline + NADP+ <=> (S)-1-Pyrroline-5-carboxylate + NADPH + H+ (R01251, EC 1.5.1.2). Catalysed by pyrroline-5-carboxylate reductase: P5CR (105162585).

Arginine biosynthesis, ornithine => arginine (module M00844, complete in this genome):
(1) Carbamoyl phosphate + L-Ornithine => L-Citrulline. Carbamoyl phosphate + L-Ornithine <=> Orthophosphate + L-Citrulline (R01398, EC 2.1.3.3). Catalysed by ornithine carbamoyltransferase: OTC (105175725).
(2) L-Citrulline + L-Aspartate => N-(L-Arginino)succinate. ATP + L-Citrulline + L-Aspartate <=> AMP + Diphosphate + N-(L-Arginino)succinate (R01954, EC 6.3.4.5). Catalysed by argininosuccinate synthase: LOC105163023 (105163023), LOC105165186 (105165186).
(3) N-(L-Arginino)succinate => L-Arginine + Fumarate. N-(L-Arginino)succinate <=> Fumarate + L-Arginine (R01086, EC 4.3.2.1). Catalysed by argininosuccinate lyase: 105173494.

Cysteine biosynthesis, serine => cysteine (module M00021, complete in this genome):
(1) L-Serine => O-Acetyl-L-serine. L-Serine + Acetyl-CoA <=> O-Acetyl-L-serine + CoA (R00586, EC 2.3.1.30). Catalysed by serine O-acetyltransferase: 105162018, 105173601, 105174954, 105175246, 105176611.
(2) O-Acetyl-L-serine + Hydrogen sulfide => L-Cysteine. O-Acetyl-L-serine + Hydrogen sulfide <=> L-Cysteine + Acetate (R00897, EC 2.5.1.47). Catalysed by cysteine synthase: 105157001, OASB (105158804), 105171352, 105174960; L-3-cyanoalanine synthase/ cysteine synthase: CYSC1 (105172766).

Methionine biosynthesis, aspartate => homoserine => methionine (module M00017, partly present):
(1) L-Aspartate => 4-Phospho-L-aspartate. Reaction R00480 (105168476, 105176227, LOC105159569, LOC105174896), as in step 1 of module M00527.
(2) 4-Phospho-L-aspartate => L-Aspartate 4-semialdehyde. Reaction R02291 (105156186), as in step 2 of module M00527.
(3) L-Aspartate 4-semialdehyde => L-Homoserine. Reaction R01773 (LOC105159569, LOC105174896), as in step 3 of module M00018. Alternatively: Reaction R01775 (LOC105159569, LOC105174896), as in step 3 of module M00018.
(4) L-Homoserine => O-Succinyl-L-homoserine. Reaction R01777. No gene is listed for this step.
(5) O-Succinyl-L-homoserine => L-Cystathionine. O-Succinyl-L-homoserine + L-Cysteine <=> L-Cystathionine + Succinate (R03260, EC 2.5.1.48). Catalysed by cystathionine gamma-synthase: 105167647, 105177271.
(6) From the product of step 3: L-Homoserine => O-Phospho-L-homoserine. Reaction R01771 (105162203), as in step 4 of module M00018.
(7) O-Phospho-L-homoserine => L-Cystathionine. Reaction R13363. No gene is listed for this step.
(8) L-Cystathionine => L-Homocysteine. L-Cystathionine + H2O <=> L-Homocysteine + Ammonia + Pyruvate (R01286, EC 4.4.1.13). Catalysed by cysteine-S-conjugate beta-lyase: CBL (105162593).
(9) L-Homocysteine => L-Methionine. 5-Methyltetrahydropteroyltri-L-glutamate + L-Homocysteine <=> Tetrahydropteroyltri-L-glutamate + L-Methionine (R04405, EC 2.1.1.14). Catalysed by 5-methyltetrahydropteroyltriglutamate--homocysteine methyltransferase: 105161674, MS3 (105170961), 105173934.

Phenylalanine biosynthesis, chorismate => phenylpyruvate => phenylalanine (module M00024, partly present):
(1) Chorismate => Prephenate. Reaction R01715 (CM2, 105177288), as in step 1 of module M00910.
(2) Prephenate => Phenylpyruvate. Prephenate <=> Phenylpyruvate + H2O + CO2 (R01373, EC 4.2.1.51, 4.2.1.91). Catalysed by arogenate/prephenate dehydratase: 105159014, ADT1, 105169982, ADT2, 105170790.
(3) Phenylpyruvate => L-Phenylalanine. L-Phenylalanine + 2-Oxoglutarate <=> Phenylpyruvate + L-Glutamate (R00694, EC 2.6.1.1, 2.6.1.9). Catalysed by aspartate aminotransferase, chloroplastic: ASP5 (105165023), 105167001; histidinol-phosphate aminotransferase: LOC105156577, LOC105168185; aspartate aminotransferase, cytoplasmic: ASP2 (105162085), ASP3 (105170896); aspartate aminotransferase, mitochondrial: ASP1 (105165617); bifunctional aspartate aminotransferase and glutamate/aspartate-prephenate aminotransferase: AAT.

Isoleucine biosynthesis, pyruvate => 2-oxobutanoate (module M00535, partly present):
(1) Pyruvate => (R)-2-Methylmalate. Reaction R07399. No gene is listed for this step.
(2) (R)-2-Methylmalate => 2-Methylmaleate. (R)-2-Methylmalate <=> 2-Methylmaleate + H2O (R03896, EC 4.2.1.35). Catalysed by 3-isopropylmalate/(R)-2-methylmalate dehydratase large subunit: 105158613, 105171812; 3-isopropylmalate/(R)-2-methylmalate dehydratase small subunit: 105164373.
(3) 2-Methylmaleate => D-erythro-3-Methylmalate. 2-Methylmaleate + H2O <=> D-erythro-3-Methylmalate (R03898, EC 4.2.1.35). Catalysed by 3-isopropylmalate/(R)-2-methylmalate dehydratase large subunit: 105158613, 105171812; 3-isopropylmalate/(R)-2-methylmalate dehydratase small subunit: 105164373.
(4) D-erythro-3-Methylmalate => 2-Oxobutanoate. 2-Oxobutanoate + CO2 + NADH + H+ <=> D-erythro-3-Methylmalate + NAD+ (R00994, EC 1.1.1.85). Catalysed by 3-isopropylmalate dehydrogenase: IMD2 (105158342).

Further reactions:
- N-Acetyl-L-citrulline => L-Citrulline. N-Acetyl-L-citrulline + H2O <=> Acetate + L-Citrulline (R09107, EC 3.5.1.16). Catalysed by acetylornithine deacetylase: 105155951.
- L-Threonine => 2-Oxobutanoate. L-Threonine <=> 2-Oxobutanoate + Ammonia (R00996, EC 4.3.1.19). Catalysed by threonine dehydratase: LOC105174150 (105174150), LOC105179515 (105179515).
- L-Methionine => S-Adenosyl-L-methionine. Orthophosphate + Diphosphate + S-Adenosyl-L-methionine <=> ATP + L-Methionine + H2O (R00177, EC 2.5.1.6). Catalysed by S-adenosylmethionine synthetase: MTO3 (105156810), 105161359, 105168993, 105170745, 105172459, 105174259.
- L-Arginine => L-Ornithine + Urea. L-Arginine + H2O <=> L-Ornithine + Urea (R00551, EC 3.5.3.1). Catalysed by arginase: 105171167.
- D-Fructose 6-phosphate <=> D-Fructose 1,6-bisphosphate. ATP + D-Fructose 6-phosphate <=> ADP + D-Fructose 1,6-bisphosphate (R00756, EC 2.7.1.11). Catalysed by 6-phosphofructokinase 1: 105157834, PFK4 (105160653), 105162025, 105164709, 105173571, 105173960, PFK2 (105175402), 105176410, 105178265.
- D-Fructose 1,6-bisphosphate <=> D-Glyceraldehyde 3-phosphate. D-Fructose 1,6-bisphosphate <=> Glycerone phosphate + D-Glyceraldehyde 3-phosphate (R01068, EC 4.1.2.13). Catalysed by fructose-bisphosphate aldolase, class I: 105160412, 105160422, 105169700, 105172926, 105174113, 105175004, 105179048, 105179538.
- 3-(4-Hydroxyphenyl)pyruvate => L-Tyrosine. L-Tyrosine + 2-Oxoglutarate <=> 3-(4-Hydroxyphenyl)pyruvate + L-Glutamate (R00734, EC 2.6.1.1, 2.6.1.9). Catalysed by aspartate aminotransferase, chloroplastic: ASP5, 105167001; histidinol-phosphate aminotransferase: LOC105156577, LOC105168185; aspartate aminotransferase, cytoplasmic: ASP2, ASP3; aspartate aminotransferase, mitochondrial: ASP1; bifunctional aspartate aminotransferase and glutamate/aspartate-prephenate aminotransferase: AAT.
- L-Arogenate => L-Tyrosine. L-Arogenate + NADP+ <=> L-Tyrosine + CO2 + NADPH + H+ (R00733, EC 1.3.1.78). Catalysed by arogenate dehydrogenase (NADP+), plant: 105160837, 105162242, 105166429.
- D-Ribose 5-phosphate => 5-Phospho-alpha-D-ribose 1-diphosphate. ATP + D-Ribose 5-phosphate <=> AMP + 5-Phospho-alpha-D-ribose 1-diphosphate (R01049, EC 2.7.6.1). Catalysed by ribose-phosphate pyrophosphokinase: 105167182.
- 3-Methyl-2-oxobutanoic acid => alpha-Isopropylmalate. alpha-Isopropylmalate + CoA <=> Acetyl-CoA + 3-Methyl-2-oxobutanoic acid + H2O (R01213, EC 2.3.3.13). Catalysed by 2-isopropylmalate synthase: 105158757, 105166490.
- alpha-Isopropylmalate => (2R,3S)-3-Isopropylmalate. (2R,3S)-3-Isopropylmalate <=> alpha-Isopropylmalate (R10170, EC 4.2.1.33). Catalysed by 3-isopropylmalate/(R)-2-methylmalate dehydratase large subunit: 105158613, 105171812; 3-isopropylmalate/(R)-2-methylmalate dehydratase small subunit: 105164373.
- (2R,3S)-3-Isopropylmalate => 4-Methyl-2-oxopentanoate. (2R,3S)-3-Isopropylmalate + NAD+ <=> 4-Methyl-2-oxopentanoate + CO2 + NADH + H+ (R10052, EC 1.1.1.85). Catalysed by 3-isopropylmalate dehydrogenase: IMD2.
- L-Aspartate <=> Oxaloacetate. L-Aspartate + 2-Oxoglutarate <=> Oxaloacetate + L-Glutamate (R00355, EC 2.6.1.1). Catalysed by aspartate aminotransferase, chloroplastic: ASP5, 105167001; aspartate aminotransferase, cytoplasmic: ASP2, ASP3; aspartate aminotransferase, mitochondrial: ASP1.
- L-Aspartate => L-Asparagine. ATP + L-Aspartate + L-Glutamine + H2O <=> AMP + Diphosphate + L-Asparagine + L-Glutamate (R00578, EC 6.3.5.4). Catalysed by asparagine synthase (glutamine-hydrolysing): 105163945, 105176463.
- L-Glutamate => L-Glutamine. ATP + L-Glutamate + Ammonia <=> ADP + Orthophosphate + L-Glutamine (R00253, EC 6.3.1.2). Catalysed by glutamine synthetase: 105156948, 105158210, 105165713, 105167750, 105171412.
- L-Threonine <=> Glycine. L-Threonine <=> Glycine + Acetaldehyde (R00751, EC 4.1.2.48). Catalysed by threonine aldolase: 105179667.
- Glycine <=> L-Serine. 5,10-Methylenetetrahydrofolate + Glycine + H2O <=> Tetrahydrofolate + L-Serine (R00945, EC 2.1.2.1). Catalysed by glycine hydroxymethyltransferase: SHM1 (105158550), 105159052, SHM3 (105164687), SHM4 (105166533), 105169124, 105172556.
- L-Serine => Pyruvate. L-Serine <=> Pyruvate + Ammonia (R00220, EC 4.3.1.19). Catalysed by threonine dehydratase: LOC105174150, LOC105179515.
- 2-Oxoglutarate <=> L-Glutamate. L-Alanine + 2-Oxoglutarate <=> Pyruvate + L-Glutamate (R00258, EC 2.6.1.2). Catalysed by alanine transaminase: ALAAT2 (105157882), 105162863; glutamate--glyoxylate aminotransferase: AOAT2 (105156639), 105168292.
- (S)-1-Pyrroline-5-carboxylate => L-Proline. L-Proline + NAD+ <=> (S)-1-Pyrroline-5-carboxylate + NADH + H+ (R01248, EC 1.5.1.2). Catalysed by pyrroline-5-carboxylate reductase: P5CR.
- O-Phospho-L-serine => L-Cysteine. O-Phospho-L-serine + Hydrogen sulfide <=> L-Cysteine + Orthophosphate (R07274, EC 2.5.1.47). Catalysed by cysteine synthase: 105157001, OASB, 105171352, 105174960.
- L-Histidinol => L-Histidine. L-Histidinol + 2 NAD+ + H2O <=> L-Histidine + 2 NADH + 2 H+ (R01158, EC 1.1.1.23). Catalysed by histidinol dehydrogenase: HDH.
- L-Leucine <=> 4-Methyl-2-oxopentanoate. L-Leucine + 2-Oxoglutarate <=> 4-Methyl-2-oxopentanoate + L-Glutamate (R01090, EC 2.6.1.42). Catalysed by branched-chain amino acid aminotransferase: 105155643, 105161322, 105162194.

Other genes on the map:
- GLT1 (105160371): glutamate synthase 1 [NADH], chloroplastic isoform X1 [K00264; EC 1.4.1.14]

Modules complete in this genome:
- Lysine biosynthesis, DAP aminotransferase pathway, aspartate => lysine (M00527)
- Valine/isoleucine biosynthesis, pyruvate => valine / 2-oxobutanoate => isoleucine (M00019)
- Serine biosynthesis, glycerate-3P => serine (M00020)
- Cysteine biosynthesis, serine => cysteine (M00021)
- Shikimate pathway, phosphoenolpyruvate + erythrose-4P => chorismate (M00022)
- Tryptophan biosynthesis, chorismate => tryptophan (M00023)
- Histidine biosynthesis, PRPP => histidine (M00026)
- Ornithine biosynthesis, glutamate => ornithine (M00028)
- Tyrosine biosynthesis, chorismate => arogenate => tyrosine (M00040)
- Citrate cycle, first carbon oxidation, oxaloacetate => 2-oxoglutarate (M00010)
- Glycolysis, core module involving three-carbon compounds (M00002)
- PRPP biosynthesis, ribose-5P => PRPP (M00005)
- Pentose phosphate pathway, non-oxidative phase, fructose-6P => ribose-5P (M00007)
- Proline biosynthesis, glutamate => proline (M00015)
- Threonine biosynthesis, aspartate => homoserine => threonine (M00018)
- Isoleucine biosynthesis, threonine => 2-oxobutanoate => isoleucine (M00570)
- Leucine biosynthesis, 2-oxoisovalerate => 2-oxoisocaproate (M00432)
- Arginine biosynthesis, ornithine => arginine (M00844)
- Phenylalanine biosynthesis, chorismate => arogenate => phenylalanine (M00910)
